One subsystem of BiGGr 562_58452, a genome-scale metabolic model of Escherichia coli (genome 562.58452): 22 reactions and 23 genes.
The model file names no subsystems; reactions are grouped by the subsystem or pathway that their identifiers have in BiGG, VMH, KEGG or MetaCyc, so a group may be only a fragment of its pathway.

- ATP(4-) + 2,3,2',3'-tetrakis(3-hydroxytetradecanoyl)-alpha-D-glucosaminyl-1,6-beta-D-glucosamine 1-phosphate(2-) => ADP(3-) + hydron + lipid IVA(4-) in the cytosol. Tetraacyldisaccharide 4'kinase (EC 2.7.1.130), encoded by OKBOCJPD_02820.
- ATP(4-) + D-glycero-beta-D-manno-heptose 1-phosphate(2-) + hydron => ADP-D-glycero-beta-D-manno-heptose(2-) + diphosphate(3-) in the cytosol. D-glycero-D-manno-hepose 1-phosphate adenyltransferase (EC 2.7.7.70), encoded by OKBOCJPD_00665.
- ADP-D-glycero-beta-D-manno-heptose(2-) => ADP-L-glycero-beta-D-manno-heptose(2-) in the cytosol. ADP-D-glycero-D-manno-heptose epimerase (EC 5.1.3.20), encoded by OKBOCJPD_00089.
- ADP-L-glycero-beta-D-manno-heptose(2-) + (Kdo)2-lipid A(6-) (E. coli) => ADP(3-) + hydron + heptosyl-(KDO)2-lipid A(6-) in the cytosol. heptosyltransferase I (LPS core synthesis) (EC 2.4), encoded by OKBOCJPD_00087.
- CMP-3-deoxy-beta-D-manno-octulosonate(2-) + lipid IVA(4-) => cytidine 5'-monophosphate(2-) + hydron + (KDO)-lipid IVA(5-) in the cytosol. 3-deoxy-D-manno-octulosonic acid transferase (EC 2.4.99.12), encoded by OKBOCJPD_00078.
- CMP-3-deoxy-beta-D-manno-octulosonate(2-) + (KDO)-lipid IVA(5-) => cytidine 5'-monophosphate(2-) + hydron + (KDO)2-lipid IVA(6-) in the cytosol. 3-deoxy-D-manno-octulosonic acid transferase (EC 2.4.99.13), encoded by OKBOCJPD_00078.
- sedoheptulose 7-phosphate(2-) => D-glycero-D-manno-heptose 7-phosphate(2-) in the cytosol. sedoheptulose 7-phosphate isomerase (EC 5.3.1.28), encoded by OKBOCJPD_03480.
- ATP(4-) + D-glycero-D-manno-heptose 7-phosphate(2-) => ADP(3-) + D-glycero-beta-D-manno-heptose 1,7-bisphosphate(4-) + hydron in the cytosol. D-glycero-D-manno-heptose 7-phosphate kinase, encoded by OKBOCJPD_00665.
- D-glycero-beta-D-manno-heptose 1,7-bisphosphate(4-) + H2O => D-glycero-beta-D-manno-heptose 1-phosphate(2-) + phosphate in the cytosol. D-glycero-D-manno-heptose 1,7-bisphosphate phosphatase, encoded by OKBOCJPD_03525.
- aldehydo-D-arabinose 5-phosphate(2-) + H2O + phosphonatoenolpyruvate => 3-deoxy-alpha-D-manno-2-octulosonate-8-phosphate(3-) + phosphate in the cytosol. 3-deoxy -D-manno-octulosonic -acid 8-phosphate synthase (EC 2.5.1.55), encoded by OKBOCJPD_02546.
- H2O + 3-deoxy-alpha-D-manno-2-octulosonate-8-phosphate(3-) => 3-deoxy-alpha-D-manno-oct-2-ulosonate + phosphate in the cytosol. 3-deoxy-manno-octulosonate-8-phosphatase (EC 3.1.3.45), encoded by OKBOCJPD_00515.
- CTP(4-) + 3-deoxy-alpha-D-manno-oct-2-ulosonate => CMP-3-deoxy-beta-D-manno-octulosonate(2-) + diphosphate(3-) in the cytosol. 3-deoxy-manno-octulosonate cytidylyltransferase (EC 2.7.7.38), encoded by OKBOCJPD_02817.
- H2O + UDP-3-O-[(3R)-3-hydroxytetradecanoyl]-N-acetylglucosamine(2-) => acetate + UDP-3-O-[(3R)-3-hydroxytetradecanoyl]-alpha-D-glucosamine(1-) in the cytosol. UDP-3-O-acetylglucosamine deacetylase (EC 3.5.1.108), encoded by OKBOCJPD_03623.
- ATP(4-) [cytosol] + H2O [cytosol] + (Kdo)2-lipid A(6-) (E. coli) [cytosol] => ADP(3-) [cytosol] + hydron [cytosol] + (Kdo)2-lipid A(6-) (E. coli) [periplasm] + phosphate [cytosol]. lipid A transport via ABC system (periplasm), encoded by OKBOCJPD_02821.
- ATP(4-) [cytosol] + H2O [cytosol] + (Kdo)2-lipid A(6-) (E. coli) [periplasm] => ADP(3-) [cytosol] + hydron [cytosol] + (Kdo)2-lipid A(6-) (E. coli) [extracellular space] + phosphate [cytosol]. lipid A transport via ABC system (periplasm to extracellular), encoded by OKBOCJPD_03856 and OKBOCJPD_03857 and OKBOCJPD_00514 and OKBOCJPD_00512 and OKBOCJPD_00513 and OKBOCJPD_03663 and OKBOCJPD_03091.
- alpha-D-FucNAc4-(1->4)-beta-D-ManNAcA-(1->4)-D-GlcNAc-undecaprenyl diphosphate(3-) [cytosol] => alpha-D-FucNAc4-(1->4)-beta-D-ManNAcA-(1->4)-D-GlcNAc-undecaprenyl diphosphate(3-) [periplasm]. enterobacterial common antigen transferase (flippase, cytoplasm to periplasm), encoded by OKBOCJPD_04339.
- NAD(1-) + UDP-alpha-D-glucuronate(3-) => CO2 + NADH(2-) + UDP-beta-L-threo-pentopyranos-4-ulose(2-) in the cytosol. UDP-glucuronate C-4'' decarboxylase (EC 1.1.1.305), encoded by OKBOCJPD_01429.
- L-glutamate(1-) + UDP-beta-L-threo-pentopyranos-4-ulose(2-) <=> 2-oxoglutarate(2-) + UDP-4-amino-4-deoxy-beta-L-arabinopyranose(1-) in the cytosol. UDP-4''-ketopentose:UDP-4-amino-4-deoxy-L-arabinose aminotransferase (EC 2.6.1.87), encoded by OKBOCJPD_01431.
- (6R)-10-formyltetrahydrofolate(2-) + UDP-4-amino-4-deoxy-beta-L-arabinopyranose(1-) => hydron + (6S)-5,6,7,8-tetrahydrofolate(2-) + UDP-4-deoxy-4-formamido-beta-L-arabinopyranose(2-) in the cytosol. UDP-L-Ara4N formyltransferase (EC 2.1.2.13), encoded by OKBOCJPD_01429.
- ditrans,polycis-undecaprenyl phosphate(2-) [periplasm] => ditrans,polycis-undecaprenyl phosphate(2-) [cytosol]. undecaprenyl phosphate transport (cytoplasm to periplasm), no gene assigned.
- ATP(4-) [cytosol] + H2O [cytosol] + (KDO)2-lipid IVA(6-) [periplasm] => ADP(3-) [cytosol] + hydron [cytosol] + (KDO)2-lipid IVA(6-) [extracellular space] + phosphate [cytosol]. KDO(2)-lipid IV A transport via ABC system (periplasm to extracellular), encoded by OKBOCJPD_03856 and OKBOCJPD_03857 and OKBOCJPD_00514 and OKBOCJPD_00512 and OKBOCJPD_00513 and OKBOCJPD_03663 and OKBOCJPD_03091.
- 3-hydroxybenzoyl-CoA(4-) + H2O => 3-hydroxybenzoic acid + coenzyme A(4-) in the cytosol. 3-hydroxybenzoyl-CoA thioesterase, encoded by OKBOCJPD_03137.

Genes: OKBOCJPD_00078, OKBOCJPD_02820, OKBOCJPD_02817, OKBOCJPD_03525, OKBOCJPD_03480, OKBOCJPD_00089, OKBOCJPD_00665, OKBOCJPD_02546, OKBOCJPD_00515, OKBOCJPD_03623, OKBOCJPD_02821, OKBOCJPD_04339, OKBOCJPD_01429, OKBOCJPD_01431, OKBOCJPD_00087, OKBOCJPD_03856, OKBOCJPD_03857, OKBOCJPD_00514, OKBOCJPD_00512, OKBOCJPD_00513, OKBOCJPD_03663, OKBOCJPD_03091, OKBOCJPD_03137

Subsystem: Lipopolysaccharide Biosynthesis / Recycling